KEGG-2 (Salb-GEM): Fatty acid degradation
Organism: Streptomyces albus J1074
32 reactions and 46 genes.

1. Acetyl-CoA:acetyl-CoA C-acetyltransferase, EC 2.3.1.9
   2 Acetyl-CoA ⇌ CoA + Acetoacetyl-CoA  (system)
   Genes: WP_003950907.1 or WP_003950198.1 or WP_003952132.1 or WP_003950367.1 or WP_008404371.1 or WP_003948782.1
   Note: Included by getKEGGModelFromOrganism (using HMMs)

2. (S)-3-Hydroxybutanoyl-CoA:NAD+ oxidoreductase, EC 1.1.1.35
   NAD+ + (S)-3-Hydroxybutanoyl-CoA ⇌ NADH + H+ + Acetoacetyl-CoA  (system)
   Genes: WP_003950892.1 or WP_003950196.1 or WP_003952055.1 or WP_003951578.1 or WP_003950965.1 or WP_003948346.1 or WP_003950197.1
   Note: Included by getKEGGModelFromOrganism (using HMMs)

3. butanoyl-CoA:electron-transfer flavoprotein 2,3-oxidoreductase, EC 1.3.3.6, 1.3.8.1, 1.3.8.7, 1.3.99.-
   FAD + Butanoyl-CoA ⇌ Crotonoyl-CoA + FADH2  (system)
   Genes: WP_003946657.1 or WP_037629850.1 or WP_003950402.1 or WP_010640555.1 or WP_015508183.1 or WP_003951892.1 or WP_003952195.1 or WP_003948164.1 or WP_003946789.1 or WP_003952053.1 or WP_003951772.1 or WP_003950076.1 or WP_003947252.1
   Note: Included by getKEGGModelFromOrganism (using HMMs)

4. (S)-3-hydroxybutanoyl-CoA hydro-lyase, EC 4.2.1.17
   (S)-3-Hydroxybutanoyl-CoA ⇌ H2O + Crotonoyl-CoA  (system)
   Genes: WP_003950892.1 or WP_003950196.1 or WP_003952055.1 or WP_003951578.1 or WP_003952017.1 or WP_015506712.1 or WP_003952196.1 or WP_003950965.1 or WP_003948346.1 or WP_003950078.1 or WP_003950197.1 or WP_003952073.1 or WP_003947401.1
   Note: Included by getKEGGModelFromOrganism (using HMMs)

5. butanoyl-CoA:acetyl-CoA C-butanoyltransferase, EC 2.3.1.9, 2.3.1.16
   Acetyl-CoA + Butanoyl-CoA ⇌ CoA + 3-Oxohexanoyl-CoA  (system)
   Genes: WP_003950907.1 or WP_003950198.1 or WP_003952132.1 or WP_003950367.1 or WP_008404371.1 or WP_003951579.1 or WP_003948782.1
   Note: Included by getKEGGModelFromOrganism (using HMMs)

6. (S)-hydroxyhexanoyl-CoA:NAD+ oxidoreductase, EC 1.1.1.35, 1.1.1.211
   NAD+ + (S)-Hydroxyhexanoyl-CoA ⇌ NADH + H+ + 3-Oxohexanoyl-CoA  (system)
   Genes: WP_003952055.1 or WP_003951578.1
   Note: Included by getKEGGModelFromOrganism (using HMMs)

7. Palmitate:CoA ligase (AMP-forming), EC 6.2.1.3
   ATP + CoA + Hexadecanoic acid ⇌ Diphosphate + AMP + Palmitoyl-CoA  (system)
   Genes: WP_015507662.1 or WP_041826607.1 or WP_003947254.1 or WP_003947996.1 or WP_003947626.1 or WP_003951950.1 or WP_003948781.1 or WP_003952006.1
   Note: Included by getKEGGModelFromOrganism (using HMMs)

8. palmitoyl-CoA:electron-transfer flavoprotein 2,3-oxidoreductase, EC 1.3.3.6, 1.3.8.7, 1.3.8.8, 1.3.8.9
   FAD + Palmitoyl-CoA ⇌ FADH2 + trans-Hexadec-2-enoyl-CoA  (system)
   Genes: WP_003946657.1 or WP_037629850.1 or WP_003950402.1 or WP_010640555.1 or WP_015508183.1 or WP_003951892.1 or WP_003952195.1 or WP_003948164.1 or WP_003946789.1 or WP_003952053.1 or WP_003951772.1 or WP_003950076.1 or WP_003947252.1
   Note: Included by getKEGGModelFromOrganism (using HMMs)

9. (S)-3-Hydroxyhexadecanoyl-CoA hydro-lyase, EC 4.2.1.17, 4.2.1.74
   (S)-3-Hydroxyhexadecanoyl-CoA ⇌ H2O + trans-Hexadec-2-enoyl-CoA  (system)
   Genes: WP_003952055.1 or WP_003951578.1 or WP_003952017.1 or WP_003952196.1 or WP_003950965.1 or WP_003948346.1 or WP_003950078.1 or WP_003950197.1 or WP_003952073.1 or WP_003947401.1
   Note: Included by getKEGGModelFromOrganism (using HMMs)

10. rubredoxin:NAD+ oxidoreductase, EC 1.18.1.1, 1.18.1.3, 1.18.1.4
   NAD+ + H+ + 2 Reduced rubredoxin ⇌ NADH + 2 Oxidized rubredoxin  (system)
   Genes: WP_003947900.1 or WP_015508020.1 or WP_003951585.1
   Note: Included by getKEGGModelFromOrganism (using HMMs)

11. glutaryl-CoA:electron-transfer flavoprotein 2,3-oxidoreductase (decarboxylating), EC 1.3.8.6
   FAD + Glutaryl-CoA → CO2 + Crotonoyl-CoA + FADH2  (system)
   Genes: WP_010640555.1 or WP_003947805.1
   Note: Included by getKEGGModelFromOrganism (using HMMs)

12. (S)-3-Hydroxybutanoyl-CoA 3-epimerase, EC 5.1.2.3
   (S)-3-Hydroxybutanoyl-CoA ⇌ (R)-3-Hydroxybutanoyl-CoA  (system)
   Genes: WP_003952055.1 or WP_003951578.1
   Note: Included by getKEGGModelFromOrganism (using HMMs)

13. octanoyl-CoA:electron-transfer flavoprotein 2-oxidoreductase, EC 1.3.3.6, 1.3.8.7, 1.3.8.8, 1.3.99.-
   FAD + Octanoyl-CoA ⇌ FADH2 + trans-Oct-2-enoyl-CoA  (system)
   Genes: WP_003946657.1 or WP_037629850.1 or WP_003950402.1 or WP_010640555.1 or WP_015508183.1 or WP_003951892.1 or WP_003952195.1 or WP_003948164.1 or WP_003946789.1 or WP_003952053.1 or WP_003951772.1 or WP_003950076.1 or WP_003947252.1
   Note: Included by getKEGGModelFromOrganism (using HMMs)

14. (S)-Hydroxyoctanoyl-CoA hydro-lyase, EC 4.2.1.17, 4.2.1.74
   (S)-3-Hydroxyoctanoyl-CoA ⇌ H2O + trans-Oct-2-enoyl-CoA  (system)
   Genes: WP_003952055.1 or WP_003951578.1 or WP_003952017.1 or WP_003952196.1 or WP_003950965.1 or WP_003948346.1 or WP_003950078.1 or WP_003950197.1 or WP_003952073.1 or WP_003947401.1
   Note: Included by getKEGGModelFromOrganism (using HMMs)

15. Octanoyl-CoA:acetyl-CoA C-acyltransferase, EC 2.3.1.16
   Acetyl-CoA + Octanoyl-CoA ⇌ CoA + 3-Oxodecanoyl-CoA  (system)
   Genes: WP_003950198.1 or WP_003952132.1 or WP_003950367.1 or WP_008404371.1 or WP_003951579.1 or WP_003948782.1
   Note: Included by getKEGGModelFromOrganism (using HMMs)

16. lauroyl-CoA:electron-transfer flavoprotein 2,3-oxidoreductase, EC 1.3.3.6, 1.3.8.7, 1.3.8.8, 1.3.99.-
   FAD + Lauroyl-CoA ⇌ FADH2 + 2-trans-Dodecenoyl-CoA  (system)
   Genes: WP_003946657.1 or WP_037629850.1 or WP_003950402.1 or WP_010640555.1 or WP_015508183.1 or WP_003951892.1 or WP_003952195.1 or WP_003948164.1 or WP_003946789.1 or WP_003952053.1 or WP_003951772.1 or WP_003950076.1 or WP_003947252.1
   Note: Included by getKEGGModelFromOrganism (using HMMs)

17. (S)-3-Hydroxydodecanoyl-CoA hydro-lyase, EC 4.2.1.17, 4.2.1.74
   (S)-3-Hydroxydodecanoyl-CoA ⇌ H2O + 2-trans-Dodecenoyl-CoA  (system)
   Genes: WP_003952055.1 or WP_003951578.1 or WP_003952017.1 or WP_003952196.1 or WP_003950965.1 or WP_003948346.1 or WP_003950078.1 or WP_003950197.1 or WP_003952073.1 or WP_003947401.1
   Note: Included by getKEGGModelFromOrganism (using HMMs)

18. Lauroyl-CoA:acetyl-CoA C-acyltransferase, EC 2.3.1.16
   Acetyl-CoA + Lauroyl-CoA ⇌ CoA + 3-Oxotetradecanoyl-CoA  (system)
   Genes: WP_003950198.1 or WP_003952132.1 or WP_003950367.1 or WP_008404371.1 or WP_003951579.1 or WP_003948782.1
   Note: Included by getKEGGModelFromOrganism (using HMMs)

19. (S)-3-Hydroxytetradecanoyl-CoA:NAD+ oxidoreductase, EC 1.1.1.35, 1.1.1.211
   NAD+ + (S)-3-Hydroxytetradecanoyl-CoA ⇌ NADH + 3-Oxotetradecanoyl-CoA  (system)
   Genes: WP_003952055.1 or WP_003951578.1
   Note: Included by getKEGGModelFromOrganism (using HMMs)

20. tetradecanoyl-CoA:electron-transfer flavoprotein 2,3-oxidoreductase, EC 1.3.3.6, 1.3.8.7, 1.3.8.8, 1.3.8.9
   FAD + Tetradecanoyl-CoA ⇌ FADH2 + trans-Tetradec-2-enoyl-CoA  (system)
   Genes: WP_003946657.1 or WP_037629850.1 or WP_003950402.1 or WP_010640555.1 or WP_015508183.1 or WP_003951892.1 or WP_003952195.1 or WP_003948164.1 or WP_003946789.1 or WP_003952053.1 or WP_003951772.1 or WP_003950076.1 or WP_003947252.1
   Note: Included by getKEGGModelFromOrganism (using HMMs)

21. (S)-3-Hydroxytetradecanoyl-CoA hydro-lyase, EC 4.2.1.17, 4.2.1.74
   (S)-3-Hydroxytetradecanoyl-CoA ⇌ H2O + trans-Tetradec-2-enoyl-CoA  (system)
   Genes: WP_003952055.1 or WP_003951578.1 or WP_003952017.1 or WP_003952196.1 or WP_003950965.1 or WP_003948346.1 or WP_003950078.1 or WP_003950197.1 or WP_003952073.1 or WP_003947401.1
   Note: Included by getKEGGModelFromOrganism (using HMMs)

22. myristoyl-CoA:acetylCoA C-myristoyltransferase, EC 2.3.1.16, 2.3.1.155
   Acetyl-CoA + Tetradecanoyl-CoA ⇌ CoA + 3-Oxopalmitoyl-CoA  (system)
   Genes: WP_003950198.1 or WP_003952132.1 or WP_003950367.1 or WP_008404371.1 or WP_003951579.1 or WP_003948782.1
   Note: Included by getKEGGModelFromOrganism (using HMMs)

23. (S)-3-Hydroxyhexadecanoyl-CoA:NAD+ oxidoreductase, EC 1.1.1.35, 1.1.1.211
   NAD+ + (S)-3-Hydroxyhexadecanoyl-CoA ⇌ NADH + H+ + 3-Oxopalmitoyl-CoA  (system)
   Genes: WP_003952055.1 or WP_003951578.1
   Note: Included by getKEGGModelFromOrganism (using HMMs)

24. Fatty acid,reduced-flaboprotein:oxygen oxidoreductase (RH-hydroxylating or -epoxidizing), EC 1.14.14.1
   Oxygen + Fatty acid + [Reduced NADPH---hemoprotein reductase] → H2O + [Oxidized NADPH---hemoprotein reductase] + alpha-Hydroxy fatty acid  (system)
   Genes: WP_003947188.1
   Note: Included by getKEGGModelFromOrganism (using HMMs)

25. (S)-3-hydroxydodecanoyl-CoA:NAD+ oxidoreductase, EC 1.1.1.35, 1.1.1.211
   NAD+ + (S)-3-Hydroxydodecanoyl-CoA ⇌ NADH + H+ + 3-Oxododecanoyl-CoA  (system)
   Genes: WP_003952055.1 or WP_003951578.1
   Note: Included by getKEGGModelFromOrganism (using HMMs)

26. Decanoyl-CoA:acetyl-CoA C-acyltransferase, EC 2.3.1.16
   Acetyl-CoA + Decanoyl-CoA ⇌ CoA + 3-Oxododecanoyl-CoA  (system)
   Genes: WP_003950198.1 or WP_003952132.1 or WP_003950367.1 or WP_008404371.1 or WP_003951579.1 or WP_003948782.1
   Note: Included by getKEGGModelFromOrganism (using HMMs)

27. (S)-Hydroxydecanoyl-CoA hydro-lyase, EC 4.2.1.17, 4.2.1.74
   (S)-Hydroxydecanoyl-CoA ⇌ H2O + trans-Dec-2-enoyl-CoA  (system)
   Genes: WP_003952055.1 or WP_003951578.1 or WP_003952017.1 or WP_003952196.1 or WP_003950965.1 or WP_003948346.1 or WP_003950078.1 or WP_003950197.1 or WP_003952073.1 or WP_003947401.1
   Note: Included by getKEGGModelFromOrganism (using HMMs)

28. decanoyl-CoA:electron-transfer flavoprotein 2,3-oxidoreductase, EC 1.3.3.6, 1.3.8.7, 1.3.8.8, 1.3.99.-
   FAD + Decanoyl-CoA ⇌ FADH2 + trans-Dec-2-enoyl-CoA  (system)
   Genes: WP_003946657.1 or WP_037629850.1 or WP_003950402.1 or WP_010640555.1 or WP_015508183.1 or WP_003951892.1 or WP_003952195.1 or WP_003948164.1 or WP_003946789.1 or WP_003952053.1 or WP_003951772.1 or WP_003950076.1 or WP_003947252.1
   Note: Included by getKEGGModelFromOrganism (using HMMs)

29. (S)-hydroxyoctanoyl-CoA:NAD+ oxidoreductase, EC 1.1.1.35, 1.1.1.211
   NAD+ + (S)-3-Hydroxyoctanoyl-CoA ⇌ NADH + H+ + 3-Oxooctanoyl-CoA  (system)
   Genes: WP_003952055.1 or WP_003951578.1
   Note: Included by getKEGGModelFromOrganism (using HMMs)

30. Hexanoyl-CoA:acetyl-CoA C-acyltransferase, EC 2.3.1.16
   Acetyl-CoA + Hexanoyl-CoA ⇌ CoA + 3-Oxooctanoyl-CoA  (system)
   Genes: WP_003950198.1 or WP_003952132.1 or WP_003950367.1 or WP_008404371.1 or WP_003951579.1 or WP_003948782.1
   Note: Included by getKEGGModelFromOrganism (using HMMs)

31. (S)-Hydroxyhexanoyl-CoA hydro-lyase, EC 4.2.1.17, 4.2.1.74
   (S)-Hydroxyhexanoyl-CoA ⇌ H2O + trans-Hex-2-enoyl-CoA  (system)
   Genes: WP_003952055.1 or WP_003951578.1 or WP_003952017.1 or WP_003952196.1 or WP_003950965.1 or WP_003948346.1 or WP_003950078.1 or WP_003950197.1 or WP_003952073.1 or WP_003947401.1
   Note: Included by getKEGGModelFromOrganism (using HMMs)

32. hexanoyl-CoA:electron-transfer flavoprotein 2,3-oxidoreductase, EC 1.3.3.6, 1.3.8.1, 1.3.8.7, 1.3.8.8
   FAD + Hexanoyl-CoA ⇌ FADH2 + trans-Hex-2-enoyl-CoA  (system)
   Genes: WP_003946657.1 or WP_037629850.1 or WP_003950402.1 or WP_010640555.1 or WP_015508183.1 or WP_003951892.1 or WP_003952195.1 or WP_003948164.1 or WP_003946789.1 or WP_003952053.1 or WP_003951772.1 or WP_003950076.1 or WP_003947252.1
   Note: Included by getKEGGModelFromOrganism (using HMMs)